Pathway: Metabolic pathways - Pseudomyrmex gracilis (graceful twig ant) (part 7 of 9)
KEGG pathway pgc01100
Organism: Pseudomyrmex gracilis (graceful twig ant) (Eukaryotes > Animals > Insects > Hymenoptera)
Derived from the reference map by orthology, which does not show that the pathway is active here.

[Further reactions]
UMP <=> Uridine. dGTP + Uridine <=> dGDP + UMP (R01880). Catalysed by uridine kinase: Uck, l(2)k01209.
UMP <=> Uridine. dTTP + Uridine <=> dTDP + UMP (R02097). Catalysed by uridine kinase: Uck, l(2)k01209.
UMP <=> Uridine. dCTP + Uridine <=> dCDP + UMP (R02327). Catalysed by uridine kinase: Uck, l(2)k01209.
UMP <=> Uridine. dUTP + Uridine <=> dUDP + UMP (R02332). Catalysed by uridine kinase: Uck, l(2)k01209.
Riboflavin <=> FMN. FMN + H2O <=> Riboflavin + Orthophosphate (R00548, EC 3.1.3.2). Catalysed by low molecular weight phosphotyrosine protein phosphatase: 109851693, 109851759; lysosomal acid phosphatase: 109857705, 109862723.
Thiamin diphosphate <=> Thiamin monophosphate. Thiamin diphosphate + H2O <=> Thiamin monophosphate + Orthophosphate (R00615, EC 3.6.1.15). Catalysed by nucleoside-triphosphatase: 109854897.
Thiamin diphosphate <=> Thiamin triphosphate. Thiamin diphosphate + ADP <=> Thiamin triphosphate + AMP (R11319, EC 2.7.4.3). Catalysed by adenylate kinase: 109855011, Ak1.
1-Phosphatidyl-D-myo-inositol <=> Inositol 1-phosphate. 1-Phosphatidyl-D-myo-inositol + H2O <=> Inositol 1-phosphate + 1,2-Diacyl-sn-glycerol (R03332, EC 3.1.4.11). Catalysed by phosphatidylinositol phospholipase C, gamma-1: sl; phosphatidylinositol phospholipase C, beta: 109854202, 109854718, Plc21C; phosphatidylinositol phospholipase C, epsilon: 109853979.
Inositol 1-phosphate <=> myo-Inositol. Inositol 1-phosphate + H2O <=> myo-Inositol + Orthophosphate (R01185, EC 3.1.3.25). Catalysed by myo-inositol-1(or 4)-monophosphatase: 109860219, 109860228, 109860237, 109860242, 109862124.
myo-Inositol <=> 2,4,6/3,5-Pentahydroxycyclohexanone. myo-Inositol + NAD+ <=> 2,4,6/3,5-Pentahydroxycyclohexanone + NADH + H+ (R01183, EC 1.1.1.18). Catalysed by myo-inositol 2-dehydrogenase / D-chiro-inositol 1-dehydrogenase: 109861873.
myo-Inositol + CDP-diacylglycerol <=> 1-Phosphatidyl-D-myo-inositol. CDP-diacylglycerol + myo-Inositol <=> CMP + 1-Phosphatidyl-D-myo-inositol (R01802, EC 2.7.8.11). Catalysed by CDP-diacylglycerol--inositol 3-phosphatidyltransferase: Pis (109857455).
1-Phosphatidyl-D-myo-inositol <=> 1-Phosphatidyl-1D-myo-inositol 3-phosphate. ATP + 1-Phosphatidyl-D-myo-inositol <=> ADP + 1-Phosphatidyl-1D-myo-inositol 3-phosphate (R03362, EC 2.7.1.137, 2.7.1.154). Catalysed by phosphatidylinositol 3-kinase: Pi3K59F (109858806); phosphatidylinositol-4-phosphate 3-kinase: Pi3K68D (109853821).
1-Phosphatidyl-D-myo-inositol <=> 1-Phosphatidyl-1D-myo-inositol 3-phosphate. 1-Phosphatidyl-1D-myo-inositol 3-phosphate + H2O <=> 1-Phosphatidyl-D-myo-inositol + Orthophosphate (R03363, EC 3.1.3.67). Catalysed by phosphatidylinositol-3,4,5-trisphosphate 3-phosphatase and dual-specificity protein phosphatase PTEN: Pten (109856638).
1-Phosphatidyl-D-myo-inositol <=> 1-Phosphatidyl-1D-myo-inositol 4-phosphate. 1-Phosphatidyl-1D-myo-inositol 4-phosphate + H2O <=> 1-Phosphatidyl-D-myo-inositol + Orthophosphate (R11680, EC 3.1.3.-). Catalysed by phosphatidylinositol 4-phosphatase: Sac1 (109855235); phosphatidylinositol 4-phosphatase: sp3 (109862610).
1-Phosphatidyl-1D-myo-inositol 4-phosphate <=> 1-Phosphatidyl-D-myo-inositol 4,5-bisphosphate. 1-Phosphatidyl-D-myo-inositol 4,5-bisphosphate + H2O <=> 1-Phosphatidyl-1D-myo-inositol 4-phosphate + Orthophosphate (R04404, EC 3.1.3.36). Catalysed by inositol polyphosphate 5-phosphatase INPP5B/F: Ocrl (109860124); inositol polyphosphate 5-phosphatase INPP5E: INPP5E (109853113); synaptojanin: Synj (109852598).
1-Phosphatidyl-1D-myo-inositol 4-phosphate <=> 1-Phosphatidyl-1D-myo-inositol 3,4-bisphosphate. ATP + 1-Phosphatidyl-1D-myo-inositol 4-phosphate <=> ADP + 1-Phosphatidyl-1D-myo-inositol 3,4-bisphosphate (R05795, EC 2.7.1.154). Catalysed by phosphatidylinositol-4-phosphate 3-kinase: Pi3K68D.
(GlcN)1 (Ino(acyl)-P)1 (Man)3 (EtN)1 (P)1 <=> (GlcN)1 (Ino(acyl)-P)1 (Man)4 (EtN)1 (P)1. Dolichyl phosphate D-mannose + G00149 <=> Dolichyl phosphate + G00140 (R07129, EC 2.4.1.-). Catalysed by GPI mannosyltransferase 4: PIG-Z (109858193).
(GlcN)1 (Ino(acyl)-P)1 (Man)4 (EtN)1 (P)1 <=> (GlcN)1 (Ino(acyl)-P)1 (Man)4 (EtN)2 (P)2. Phosphatidylethanolamine + G00140 <=> 1,2-Diacyl-sn-glycerol + G00141 (R05923, EC 2.7.-.-). Catalysed by GPI ethanolamine phosphate transferase 2/3 subunit F: PIG-F; GPI ethanolamine phosphate transferase 3 subunit O: PIG-O.
(GlcN)1 (Ino(acyl)-P)1 (Man)4 (EtN)2 (P)2 <=> (GlcN)1 (Ino(acyl)-P)1 (Man)4 (EtN)3 (P)3. Phosphatidylethanolamine + G00141 <=> 1,2-Diacyl-sn-glycerol + G00151 (R05924, EC 2.7.-.-). Catalysed by GPI ethanolamine phosphate transferase 2/3 subunit F: PIG-F; ethanolamine phosphate transferase 2 subunit G: PIG-G.
2-Polyprenyl-6-methoxyphenol <=> 2-Polyprenyl-6-methoxy-1,4-benzoquinone. 2-Polyprenyl-6-methoxyphenol + Oxygen <=> 2-Polyprenyl-6-methoxy-1,4-benzoquinone + H2O (R08773, EC 1.14.13.-). Catalysed by 4-hydroxy-3-polyprenylbenzoate 5-hydroxylase / 2-methoxy-6-polyprenylphenol 4-hydroxylase: Coq6.
2-Polyprenyl-6-methoxy-1,4-benzoquinone <=> 2-Polyprenyl-3-methyl-6-methoxy-1,4-benzoquinone. 2-Polyprenyl-6-methoxy-1,4-benzoquinone + S-Adenosyl-L-methionine <=> 2-Polyprenyl-3-methyl-6-methoxy-1,4-benzoquinone + S-Adenosyl-L-homocysteine (R08774). Catalysed by 2-methoxy-6-polyprenyl-1,4-benzoquinol methylase: Coq5.
2-Polyprenyl-3-methyl-6-methoxy-1,4-benzoquinone <=> 2-Polyprenyl-3-methyl-5-hydroxy-6-methoxy-1,4-benzoquinone. 2-Polyprenyl-3-methyl-6-methoxy-1,4-benzoquinone + Reduced acceptor + Oxygen <=> 2-Polyprenyl-3-methyl-5-hydroxy-6-methoxy-1,4-benzoquinone + Acceptor + H2O (R08775, EC 1.14.13.-). Catalysed by 3-demethoxyubiquinol 3-hydroxylase: Coq7.
L-Homocysteine <=> L-Methionine. S-Methyl-L-methionine + L-Homocysteine <=> 2 L-Methionine (R11063, EC 2.1.1.10). Catalysed by homocysteine S-methyltransferase: 109851981, 109851982.
Sucrose <=> D-Glucose + D-Fructose. Sucrose + H2O <=> D-Fructose + D-Glucose (R00801, EC 3.2.1.20). Catalysed by alpha-glucosidase: 109855161, 109855162, Hbg3 (109860575); lysosomal alpha-glucosidase: 109856932.
alpha,alpha-Trehalose <=> D-Glucose. alpha,alpha-Trehalose + H2O <=> 2 D-Glucose (R00010, EC 3.2.1.28). Catalysed by alpha,alpha-trehalase: 109853020, 109858125.
UDP-glucose <=> alpha,alpha'-Trehalose 6-phosphate. UDP-glucose + alpha-D-Glucose 6-phosphate <=> UDP + alpha,alpha'-Trehalose 6-phosphate (R02737, EC 2.4.1.15). Catalysed by trehalose 6-phosphate synthase/phosphatase: Tps1 (109857414).
alpha,alpha'-Trehalose 6-phosphate <=> alpha,alpha-Trehalose. alpha,alpha'-Trehalose 6-phosphate + H2O <=> alpha,alpha-Trehalose + Orthophosphate (R02778, EC 3.1.3.12). Catalysed by trehalose 6-phosphate synthase/phosphatase: Tps1.
Cellulose <=> Cellodextrin. Cellulose + H2O <=> Cellulose + Cellodextrin (R11307, EC 3.2.1.4). Catalysed by endoglucanase: 109857421, 109857423, 109857427, 109857448.
Cellodextrin <=> Cellobiose (R11308, EC 3.2.1.4). Catalysed by endoglucanase: 109857421, 109857423, 109857427, 109857448.
UDP-glucuronate <=> D-Glucuronate. UDP-glucuronate + H2O <=> UDP + D-Glucuronate (R08615, EC 2.4.1.17). Catalysed by glucuronosyltransferase: 109854100, 109854339, 109854851, 109855231, 109857356, 109857806, 109859296, 109863956, 109863961, 109864011.
D-Glucuronolactone <=> D-Glucarate. D-Glucuronolactone + NAD+ + 2 H2O <=> D-Glucarate + NADH + H+ (R02957, EC 1.2.1.3). Catalysed by aldehyde dehydrogenase (NAD+): 109852853, Aldh; aldehyde dehydrogenase family 7 member A1: Aldh7A1.
L-Arabitol <=> L-Arabinose. L-Arabitol + NAD+ <=> L-Arabinose + NADH + H+ (R01758, EC 1.1.1.21). Catalysed by aldehyde reductase: 109860821.
L-Arabitol <=> L-Arabinose. L-Arabitol + NADP+ <=> L-Arabinose + NADPH + H+ (R01759, EC 1.1.1.21). Catalysed by aldehyde reductase: 109860821.
(GlcNAc)3 (Man)3 (Asn)1 <=> (GlcNAc)3 (LFuc)1 (Man)3 (Asn)1. GDP-L-fucose + G00014 <=> GDP + G10770 (R09319, EC 2.4.1.68). Catalysed by glycoprotein 6-alpha-L-fucosyltransferase: FucT6.
(Gal)1 (GlcNAc)3 (LFuc)1 (Man)3 (Asn)1 <=> (Gal)1 (GlcNAc)2 (LFuc)1 (Man)3 (Asn)1. G13057 + H2O <=> N-Acetyl-D-glucosamine + G13058 (R09323, EC 3.2.1.52). Catalysed by hexosaminidase: 109851902, 109859492.
(Gal)1 (GlcNAc)2 (LFuc)1 (Man)3 (Asn)1 <=> (Gal)1 (GlcNAc)2 (LFuc)2 (Man)3 (Asn)1. GDP-L-fucose + G13058 <=> GDP + G13059 (R09324, EC 2.4.1.-). Catalysed by alpha-1,3-fucosyltransferase: FucTC (109857808).
(GlcNAc)3 (LFuc)1 (Man)3 (Asn)1 <=> (GlcNAc)3 (LFuc)2 (Man)3. GDP-L-fucose + G10770 <=> GDP + G05477 (R11318, EC 2.4.1.214). Catalysed by glycoprotein 3-alpha-L-fucosyltransferase: FucTA (109853983).
(GlcNAc)3 (LFuc)2 (Man)3 <=> (GlcNAc)2 (LFuc)2 (Man)3 (Asn)1. G05477 + H2O <=> G10920 + N-Acetyl-D-glucosamine (R11317, EC 3.2.1.52). Catalysed by beta-hexosaminidase Fdl: fdl (109859838).
(GlcNAc)4 (Man)3 (Xyl)1 (Asn)1 <=> (GlcNAc)4 (LFuc)1 (Man)3 (Xyl)1 (Asn)1. GDP-L-fucose + G00179 <=> GDP + G13056 (R09318, EC 2.4.1.214). Catalysed by glycoprotein 3-alpha-L-fucosyltransferase: FucTA.
Indole-3-acetaldehyde <=> Indole-3-acetate. Indole-3-acetaldehyde + NAD+ + H2O <=> Indole-3-acetate + NADH + H+ (R02678, EC 1.2.1.3). Catalysed by aldehyde dehydrogenase (NAD+): 109852853, Aldh; aldehyde dehydrogenase family 7 member A1: Aldh7A1.
Formylanthranilate <=> Anthranilate. Formylanthranilate + H2O <=> Formate + Anthranilate (R00988, EC 3.5.1.9). Catalysed by arylformamidase: KFase.
L-Kynurenine <=> 4-(2-Aminophenyl)-2,4-dioxobutanoate. L-Kynurenine + 2-Oxoglutarate <=> 4-(2-Aminophenyl)-2,4-dioxobutanoate + L-Glutamate (R01956, EC 2.6.1.7). Catalysed by kynurenine---oxoglutarate transaminase / cysteine-S-conjugate beta-lyase / glutamine---phenylpyruvate transaminase: Kyat; kynurenine/2-aminoadipate aminotransferase: 109852229, 109862736.
3-Hydroxyanthranilate <=> Cinnavalininate. 2 3-Hydroxyanthranilate + 4 Oxygen <=> Cinnavalininate + 2 Superoxide + 2 Hydrogen peroxide + 2 H+ (R02670, EC 1.11.1.6). Catalysed by catalase: Cat.
Nicotinate D-ribonucleotide <=> Nicotinate. Nicotinate D-ribonucleotide + Diphosphate + ADP + Orthophosphate <=> Nicotinate + 5-Phospho-alpha-D-ribose 1-diphosphate + ATP + H2O + H+ (R01724, EC 6.3.4.21). Catalysed by nicotinate phosphoribosyltransferase: Naprt (109851682).
Nicotinate D-ribonucleotide <=> Nicotinate D-ribonucleoside. Nicotinate D-ribonucleotide + H2O <=> Nicotinate D-ribonucleoside + Orthophosphate (R03346, EC 3.1.3.5). Catalysed by 5'-nucleotidase: Nt5b; 5'-nucleotidase: 109854916, 109862413.
Nicotinate D-ribonucleoside <=> Nicotinate. Nicotinate D-ribonucleoside + Orthophosphate <=> Nicotinate + alpha-D-Ribose 1-phosphate + H+ (R02295, EC 2.4.2.1). Catalysed by purine-nucleoside phosphorylase: 109858038.
Nicotinate D-ribonucleotide <=> Nicotinate D-ribonucleoside. Nicotinate D-ribonucleotide + ADP <=> Nicotinate D-ribonucleoside + ATP (R03347, EC 2.7.1.173). Catalysed by nicotinamide/nicotinate riboside kinase: Nrk1 (109852210).
NAD+ <=> Nicotinamide. NAD+ + H2O <=> Nicotinamide + ADP-ribose (R00102, EC 3.2.2.6). Catalysed by NAD(+) hydrolase SARM1: Sarm (109857461).
NAD+ <=> NADP+. ATP + NAD+ <=> ADP + NADP+ (R00104, EC 2.7.1.23). Catalysed by NAD+ kinase: 109854919, Nadk2 (109856110), 109861281.
NAD+ <=> Nicotinamide. NAD+ + Histone N6-acetyl-L-lysine + H2O <=> Nicotinamide + Histone-L-lysine + O-Acetyl-ADP-ribose + H+ (R10633, EC 2.3.1.286). Catalysed by NAD-dependent protein deacetylase sirtuin 1: Sirt1 (109853605); NAD-dependent protein deacetylase sirtuin 2: Sirt2 (109860827); NAD-dependent protein deacetylase/lipoamidase sirtuin 4: Sirt4 (109852170); NAD-dependent protein deacetylase sirtuin 5: 109858612; NAD-dependent protein deacetylase sirtuin 6: Sirt6 (109855690); NAD-dependent protein deacetylase sirtuin 7: Sirt7 (109855832).
NAD+ <=> Nicotinamide. NAD+ + Protein N6-acetyl-L-lysine + H2O <=> Nicotinamide + Protein lysine + O-Acetyl-ADP-ribose + H+ (R10634, EC 2.3.1.286). Catalysed by NAD-dependent protein deacetylase sirtuin 1: Sirt1; NAD-dependent protein deacetylase sirtuin 2: Sirt2; NAD-dependent protein deacetylase/lipoamidase sirtuin 4: Sirt4; NAD-dependent protein deacetylase sirtuin 5: 109858612; NAD-dependent protein deacetylase sirtuin 6: Sirt6; NAD-dependent protein deacetylase sirtuin 7: Sirt7.
dGDP <=> dGTP. dGTP + Pyruvate <=> dGDP + Phosphoenolpyruvate (R01858, EC 2.7.1.40). Catalysed by pyruvate kinase: 109854029.
dGDP <=> dGMP. ATP + dGMP <=> ADP + dGDP (R02090, EC 2.7.4.8). Catalysed by guanylate kinase: 109857840.
dCDP <=> dCMP. ATP + dCMP <=> ADP + dCDP (R01665, EC 2.7.4.14). Catalysed by UMP-CMP kinase: Dak1.
Links Enzyme N6-(lipoyl)lysine + 4-Methyl-2-oxopentanoate and [Dihydrolipoyllysine-residue (2-methylpropanoyl)transferase] S-(3-methylbutanoyl)dihydrolipoyllysine. 4-Methyl-2-oxopentanoate + Enzyme N6-(lipoyl)lysine <=> [Dihydrolipoyllysine-residue (2-methylpropanoyl)transferase] S-(3-methylbutanoyl)dihydrolipoyllysine + CO2 (R01702, EC 1.2.4.4). Catalysed by 2-oxoisovalerate dehydrogenase E1 component subunit alpha: BckdhA; 2-oxoisovalerate dehydrogenase E1 component subunit beta: BckdhB.
Ascorbate <=> Dehydroascorbate. Oxygen + 2 Ascorbate <=> 2 Dehydroascorbate + 2 H2O (R00068, EC 1.10.3.3). Catalysed by L-ascorbate oxidase: 109853892.
L-Arginine <=> N(omega)-Hydroxyarginine. L-Arginine + Oxygen + NADPH + H+ <=> N(omega)-Hydroxyarginine + NADP+ + H2O (R00558, EC 1.14.13.39). Catalysed by nitric-oxide synthase, brain: Nos (109856190).
N(omega)-Hydroxyarginine <=> Nitric oxide. NADPH + 2 N(omega)-Hydroxyarginine + 2 Oxygen + H+ <=> NADP+ + 2 Nitric oxide + 2 L-Citrulline + 2 H2O (R00111, EC 1.14.13.39). Catalysed by nitric-oxide synthase, brain: Nos.
4-Aminobutanoate <=> Homocarnosine. Homocarnosine + H2O <=> 4-Aminobutanoate + L-Histidine (R01992, EC 3.4.13.18). Catalysed by cytosolic nonspecific dipeptidase: Cndp2.
L-Citrulline <=> L-Arginine. 2 L-Arginine + 4 Oxygen + 3 NADPH + 3 H+ <=> 2 Nitric oxide + 2 L-Citrulline + 3 NADP+ + 4 H2O (R00557, EC 1.14.13.39). Catalysed by nitric-oxide synthase, brain: Nos.
Pyridoxal phosphate <=> Pyridoxamine phosphate. Pyridoxamine phosphate + H2O + Oxygen <=> Pyridoxal phosphate + Ammonia + Hydrogen peroxide (R00277, EC 1.4.3.5). Catalysed by pyridoxamine 5'-phosphate oxidase: 109860144.
Pyridoxamine phosphate <=> Pyridoxamine. ATP + Pyridoxamine <=> ADP + Pyridoxamine phosphate (R02493, EC 2.7.1.35). Catalysed by pyridoxine kinase: Pdxk.
Pyridoxamine phosphate <=> Pyridoxamine. Pyridoxamine + Orthophosphate <=> Pyridoxamine phosphate + H2O (R02494, EC 3.1.3.74). Catalysed by pyridoxal phosphate phosphatase PHOSPHO2: 109853991.
D-Glucono-1,5-lactone <=> D-Glucose. D-Glucose + Quinone <=> D-Glucono-1,5-lactone + Hydroquinone (R00305, EC 1.1.5.9). Catalysed by glucose 1-dehydrogenase (FAD, quinone): 109857437, 109858152, 109858155.
Androstenedione <=> 5alpha-Androstane-3,17-dione. 5alpha-Androstane-3,17-dione + NADP+ <=> Androstenedione + NADPH + H+ (R10242, EC 1.3.1.22). Catalysed by 3-oxo-5-alpha-steroid 4-dehydrogenase 3 / polyprenol reductase: 109851972, 109851983.
Androsterone <=> Androsterone glucuronide. Androsterone + UDP-glucuronate <=> Androsterone glucuronide + UDP (R02478, EC 2.4.1.17). Catalysed by glucuronosyltransferase: 109854100, 109854339, 109854851, 109855231, 109857356, 109857806, 109859296, 109863956, 109863961, 109864011.
Estrone <=> Estradiol-17beta. Estradiol-17beta + NAD+ <=> Estrone + NADH + H+ (R02352, EC 1.1.1.62). Catalysed by 17beta-estradiol 17-dehydrogenase / very-long-chain 3-oxoacyl-CoA reductase: 109851840, spidey (109859341); 17beta-estradiol 17-dehydrogenase / 3alpha(17beta)-hydroxysteroid dehydrogenase (NAD+) / 3-oxoacyl-[acyl-carrier protein] reductase alpha subunit: 109860596.
Estriol <=> 16alpha-Hydroxyestrone. Estriol + NAD+ <=> 16alpha-Hydroxyestrone + NADH + H+ (R04681, EC 1.1.1.62). Catalysed by 17beta-estradiol 17-dehydrogenase / very-long-chain 3-oxoacyl-CoA reductase: 109851840, spidey; 17beta-estradiol 17-dehydrogenase / 3alpha(17beta)-hydroxysteroid dehydrogenase (NAD+) / 3-oxoacyl-[acyl-carrier protein] reductase alpha subunit: 109860596.
Estriol <=> 16alpha-Hydroxyestrone. Estriol + NADP+ <=> 16alpha-Hydroxyestrone + NADPH + H+ (R04682, EC 1.1.1.62). Catalysed by 17beta-estradiol 17-dehydrogenase / very-long-chain 3-oxoacyl-CoA reductase: 109851840, spidey; 17beta-estradiol 17-dehydrogenase / 3alpha(17beta)-hydroxysteroid dehydrogenase (NAD+) / 3-oxoacyl-[acyl-carrier protein] reductase alpha subunit: 109860596.
Estrone <=> Estradiol-17beta. Estradiol-17beta + NADP+ <=> Estrone + NADPH + H+ (R02353, EC 1.1.1.62). Catalysed by 17beta-estradiol 17-dehydrogenase / very-long-chain 3-oxoacyl-CoA reductase: 109851840, spidey; 17beta-estradiol 17-dehydrogenase / 3alpha(17beta)-hydroxysteroid dehydrogenase (NAD+) / 3-oxoacyl-[acyl-carrier protein] reductase alpha subunit: 109860596.
Thymidine <=> dTMP. ATP + Thymidine <=> ADP + dTMP (R01567, EC 2.7.1.145). Catalysed by deoxynucleoside kinase: 109856640, 109858340.
Thymidine <=> dTMP. dTMP + H2O <=> Thymidine + Orthophosphate (R01569, EC 3.1.3.5, 3.1.3.89). Catalysed by 5'-nucleotidase: Nt5b; 5'-deoxynucleotidase: 109856855; 5'-nucleotidase: 109854916, 109862413.
Biotin <=> Biotinyl-5'-AMP. ATP + Biotin <=> Diphosphate + Biotinyl-5'-AMP (R01074, EC 6.3.4.10, 6.3.4.11, 6.3.4.15, 6.3.4.9). Catalysed by biotin---protein ligase: Hcs (109853482).
Biotinyl-5'-AMP <=> Holo-[carboxylase]. Biotinyl-5'-AMP + Apo-[carboxylase] <=> AMP + Holo-[carboxylase] (R05145, EC 6.3.4.10, 6.3.4.11, 6.3.4.15, 6.3.4.9). Catalysed by biotin---protein ligase: Hcs.
HCO3- <=> CO2. HCO3- + H+ <=> CO2 + H2O (R10092, EC 4.2.1.1). Catalysed by carbonic anhydrase: 109852487, 109852747, 109853072, CAH1 (109853733), 109863803, 109863804; carbonic anhydrase: CAHbeta (109854090).
Starch <=> Dextrin. Starch <=> Dextrin + Maltose (R02112, EC 3.2.1.1). Catalysed by alpha-amylase: 109853668, 109853671.
Maltodextrin <=> Maltose. Maltodextrin + H2O <=> Maltose (R11262, EC 3.2.1.1). Catalysed by alpha-amylase: 109853668, 109853671.
Maltose <=> D-Glucose. Maltose + H2O <=> 2 D-Glucose (R00028, EC 3.2.1.20). Catalysed by alpha-glucosidase: 109855161, 109855162, Hbg3; lysosomal alpha-glucosidase: 109856932.
S-Adenosyl-L-homocysteine <=> S-Adenosyl-L-methionine. S-Adenosyl-L-methionine + Glycine <=> S-Adenosyl-L-homocysteine + Sarcosine (R00367, EC 2.1.1.20). Catalysed by glycine N-methyltransferase: Gnmt (109860071).
6-Pyruvoyltetrahydropterin <=> 6-Lactoyl-5,6,7,8-tetrahydropterin. 6-Lactoyl-5,6,7,8-tetrahydropterin + NADP+ <=> 6-Pyruvoyltetrahydropterin + NADPH + H+ (R04285, EC 1.1.1.184, 1.1.1.21). Catalysed by aldehyde reductase: 109860821; carbonyl reductase 1: 109853439.
6-Lactoyl-5,6,7,8-tetrahydropterin <=> Tetrahydrobiopterin. Tetrahydrobiopterin + NADP+ <=> 6-Lactoyl-5,6,7,8-tetrahydropterin + NADPH + H+ (R01813, EC 1.1.1.153). Catalysed by sepiapterin reductase: Sptr.
Tetrahydrobiopterin <=> Dihydrobiopterin. Dihydrobiopterin + NADH + H+ <=> Tetrahydrobiopterin + NAD+ (R01793, EC 1.5.1.34). Catalysed by dihydropteridine reductase: Dhpr (109854551).
7,8-Dihydrobiopterin <=> Sepiapterin. 7,8-Dihydrobiopterin + NADP+ <=> Sepiapterin + NADPH + H+ (R02975, EC 1.1.1.153, 1.1.1.184). Catalysed by sepiapterin reductase: Sptr; carbonyl reductase 1: 109853439.
Tetrahydrobiopterin <=> Dihydrobiopterin. Dihydrobiopterin + NADPH + H+ <=> Tetrahydrobiopterin + NADP+ (R01794, EC 1.5.1.34). Catalysed by dihydropteridine reductase: Dhpr.
Tetrahydrobiopterin <=> 4a-Hydroxytetrahydrobiopterin. L-Phenylalanine + Tetrahydrobiopterin + Oxygen <=> L-Tyrosine + 4a-Hydroxytetrahydrobiopterin (R07211, EC 1.14.16.1). Catalysed by phenylalanine-4-hydroxylase: Hn.
4a-Hydroxytetrahydrobiopterin <=> Dihydrobiopterin. 4a-Hydroxytetrahydrobiopterin <=> Dihydrobiopterin + H2O (R04734, EC 4.2.1.96). Catalysed by 4a-hydroxytetrahydrobiopterin dehydratase: Pcd (109854904).
Tetrahydrobiopterin <=> 4a-Hydroxytetrahydrobiopterin. L-Tyrosine + Tetrahydrobiopterin + Oxygen <=> 3,4-Dihydroxy-L-phenylalanine + 4a-Hydroxytetrahydrobiopterin (R07212, EC 1.14.16.2). Catalysed by tyrosine 3-monooxygenase: ple.
Tetrahydrobiopterin <=> 4a-Hydroxytetrahydrobiopterin. L-Tryptophan + Tetrahydrobiopterin + Oxygen <=> 5-Hydroxy-L-tryptophan + 4a-Hydroxytetrahydrobiopterin (R07213, EC 1.14.16.4). Catalysed by tryptophan 5-monooxygenase: Trhn.
Tetrahydrobiopterin <=> 6-(1'-Hydroxy-2'-oxopropyl)-tetrahydropterin. Tetrahydrobiopterin + NADP+ <=> 6-(1'-Hydroxy-2'-oxopropyl)-tetrahydropterin + NADPH + H+ (R11764, EC 1.1.1.21). Catalysed by aldehyde reductase: 109860821.
6-(1'-Hydroxy-2'-oxopropyl)-tetrahydropterin <=> 6-Pyruvoyltetrahydropterin. 6-(1'-Hydroxy-2'-oxopropyl)-tetrahydropterin + NADP+ <=> 6-Pyruvoyltetrahydropterin + NADPH + H+ (R11763, EC 1.1.1.153). Catalysed by sepiapterin reductase: Sptr.
Tetrahydrobiopterin <=> 7,8-Dihydrobiopterin. Tetrahydrobiopterin + NADP+ <=> 7,8-Dihydrobiopterin + NADPH + H+ (R11765, EC 1.5.1.3). Catalysed by dihydrofolate reductase: Dhfr.
N-Acetylneuraminate <=> N-Acetyl-D-mannosamine. N-Acetylneuraminate <=> N-Acetyl-D-mannosamine + Pyruvate (R01811, EC 4.1.3.3). Catalysed by N-acetylneuraminate lyase: 109855071.
Very-long-chain acyl-CoA <=> Very-long-chain trans-2,3-dehydroacyl-CoA. Very-long-chain acyl-CoA + NADP+ <=> Very-long-chain trans-2,3-dehydroacyl-CoA + NADPH + H+ (R10828, EC 1.3.1.93). Catalysed by very-long-chain enoyl-CoA reductase: Sc2 (109859407).
Sphinganine <=> Sphinganine 1-phosphate. ATP + Sphinganine <=> ADP + Sphinganine 1-phosphate (R02976, EC 2.7.1.91). Catalysed by sphingosine kinase: Sk2.
Sphinganine 1-phosphate <=> Ethanolamine phosphate. Sphinganine 1-phosphate <=> Ethanolamine phosphate + Hexadecanal (R02464, EC 4.1.2.27). Catalysed by sphinganine-1-phosphate aldolase: Sply.
Ethanolamine phosphate <=> Acetaldehyde. Ethanolamine phosphate + H2O <=> Acetaldehyde + Ammonia + Orthophosphate (R00748, EC 4.2.3.2). Catalysed by ethanolamine-phosphate phospho-lyase: 109859879.
Sphinganine <=> Dihydroceramide. Dihydroceramide + H2O <=> Fatty acid + Sphinganine (R06518, EC 3.5.1.23). Catalysed by neutral ceramidase: CDase.
Sphinganine <=> Sphinganine 1-phosphate. Sphinganine 1-phosphate + H2O <=> Sphinganine + Orthophosphate (R06520, EC 3.1.3.4). Catalysed by phospholipid phosphatase: 109854833, wun; sphingosine-1-phosphate phosphatase 1: 109859823.
Phytosphingosine <=> Phytoceramide. Phytoceramide + H2O <=> Fatty acid + Phytosphingosine (R06528, EC 3.5.1.23). Catalysed by neutral ceramidase: CDase.
N-Acylsphingosine <=> Ceramide 1-phosphate. ATP + N-Acylsphingosine <=> ADP + Ceramide 1-phosphate (R01495, EC 2.7.1.138). Catalysed by ceramide kinase: Cerk (109856454).
N-Acylsphingosine <=> Sphingosine. Acyl-CoA + Sphingosine <=> CoA + N-Acylsphingosine (R01496, EC 2.3.1.291). Catalysed by sphingoid base N-palmitoyltransferase: schlank.
Sphingosine <=> Psychosine. UDP-alpha-D-galactose + Sphingosine <=> UDP + Psychosine (R01928, EC 2.4.1.47). Catalysed by ceramide galactosyltransferase: Ugt50B3.
Sphingosine <=> Sphingosine 1-phosphate. Sphingosine 1-phosphate + H2O <=> Sphingosine + Orthophosphate (R06521, EC 3.1.3.4). Catalysed by phospholipid phosphatase: 109854833, wun; sphingosine-1-phosphate phosphatase 1: 109859823.
N-Acylsphingosine <=> Glucosylceramide. Glucosylceramide + H2O <=> D-Glucose + N-Acylsphingosine (R01498, EC 3.2.1.45). Catalysed by glucosylceramidase: 109855721, 109855722, 109855723, 109855724, 109863992.
N-Acylsphingosine <=> Sphingomyelin. Sphingomyelin + H2O <=> N-Acylsphingosine + Choline phosphate (R02541, EC 3.1.4.12). Catalysed by sphingomyelin phosphodiesterase: 109853579, 109857475; sphingomyelin phosphodiesterase 2: nSMase (109859692); sphingomyelin phosphodiesterase 4: 109863546.
N-Acylsphingosine <=> Ceramide 1-phosphate. Ceramide 1-phosphate + H2O <=> N-Acylsphingosine + Orthophosphate (R06522, EC 3.1.3.4). Catalysed by phospholipid phosphatase: 109854833, wun; sphingosine-1-phosphate phosphatase 1: 109859823.
N-Acylsphingosine <=> Sphingomyelin. N-Acylsphingosine + Phosphatidylcholine <=> Sphingomyelin + 1,2-Diacyl-sn-glycerol (R08969, EC 2.7.8.27). Catalysed by sphingomyelin synthase / ceramide phosphoethanolamine synthase / phosphatidylethanolamine phospholipase C: 109859235.
S-(Hydroxymethyl)glutathione <=> S-Formylglutathione. S-(Hydroxymethyl)glutathione + NAD+ <=> S-Formylglutathione + NADH + H+ (R06983, EC 1.1.1.284). Catalysed by S-(hydroxymethyl)glutathione dehydrogenase / alcohol dehydrogenase: Fdh.
S-Formylglutathione <=> Formate. S-Formylglutathione + H2O <=> Formate + Glutathione (R00527, EC 3.1.2.12). Catalysed by S-formylglutathione hydrolase: 109855320.
(GlcNAc)2 (Man)5 (Asn)1 <=> (GlcNAc)3 (Man)5 (Asn)1. UDP-N-acetyl-D-glucosamine + G00012 <=> UDP + G00013 (R05983, EC 2.4.1.101). Catalysed by alpha-1,3-mannosyl-glycoprotein beta-1,2-N-acetylglucosaminyltransferase: Mgat1 (109852939).
(GalNAc)2 (GlcA)1 (S)2 <=> DWA-2. G12336 + H2O <=> DWA-2 + N-Acetylgalactosamine 4-sulfate (R07825, EC 3.2.1.35). Catalysed by hyaluronoglucosaminidase: 109856266.
Molybdoenzyme molybdenum cofactor <=> Thio-molybdenum cofactor. Molybdoenzyme molybdenum cofactor + L-Cysteine + Reduced acceptor + H+ <=> Thio-molybdenum cofactor + L-Alanine + H2O + Acceptor (R11583, EC 2.8.1.9). Catalysed by molybdenum cofactor sulfurtransferase: mal (109856555).
gamma-L-Glutamyl-L-cysteine <=> 5-Oxoproline + L-Cysteine (R02743, EC 4.3.2.9). Catalysed by gamma-glutamylcyclotransferase: 109853083.
5-Oxoproline <=> L-Glutamate. ATP + 5-Oxoproline + 2 H2O <=> ADP + Orthophosphate + L-Glutamate (R00251, EC 3.5.2.9). Catalysed by 5-oxoprolinase (ATP-hydrolysing): 109855855.
Propanoate <=> Propanoyl-CoA. ATP + Propanoate + CoA <=> AMP + Diphosphate + Propanoyl-CoA (R00925, EC 6.2.1.1, 6.2.1.17). Catalysed by acetyl-CoA synthetase: AcCoAS; propionyl-CoA synthetase: 109855966.
D-Tagatose 6-phosphate <=> D-Tagatose 1,6-bisphosphate. D-Tagatose 6-phosphate + ATP <=> D-Tagatose 1,6-bisphosphate + ADP (R03236, EC 2.7.1.11). Catalysed by 6-phosphofructokinase 1: Pfk.
D-Tagatose 6-phosphate <=> D-Tagatose 1,6-bisphosphate. CTP + D-Tagatose 6-phosphate <=> CDP + D-Tagatose 1,6-bisphosphate (R03237, EC 2.7.1.11). Catalysed by 6-phosphofructokinase 1: Pfk.
D-Tagatose 6-phosphate <=> D-Tagatose 1,6-bisphosphate. UTP + D-Tagatose 6-phosphate <=> UDP + D-Tagatose 1,6-bisphosphate (R03238, EC 2.7.1.11). Catalysed by 6-phosphofructokinase 1: Pfk.
D-Tagatose 6-phosphate <=> D-Tagatose 1,6-bisphosphate. ITP + D-Tagatose 6-phosphate <=> IDP + D-Tagatose 1,6-bisphosphate (R03239, EC 2.7.1.11). Catalysed by 6-phosphofructokinase 1: Pfk.
D-myo-Inositol 1,4,5-trisphosphate <=> 1D-myo-Inositol 1,4-bisphosphate. D-myo-Inositol 1,4,5-trisphosphate + H2O <=> 1D-myo-Inositol 1,4-bisphosphate + Orthophosphate (R03394, EC 3.1.3.56). Catalysed by inositol polyphosphate 5-phosphatase INPP5A: 5PtaseI; inositol polyphosphate 5-phosphatase INPP5J/K: 109853776.
1D-myo-Inositol 1,4-bisphosphate <=> myo-Inositol 4-phosphate. 1D-myo-Inositol 1,4-bisphosphate + H2O <=> myo-Inositol 4-phosphate + Orthophosphate (R03393, EC 3.1.3.57). Catalysed by inositol polyphosphate 1-phosphatase: Ipp.
myo-Inositol 4-phosphate <=> myo-Inositol. myo-Inositol 4-phosphate + H2O <=> myo-Inositol + Orthophosphate (R01186, EC 3.1.3.25). Catalysed by myo-inositol-1(or 4)-monophosphatase: 109860219, 109860228, 109860237, 109860242, 109862124.
D-myo-Inositol 1,4,5-trisphosphate <=> 1D-myo-Inositol 1,3,4,5-tetrakisphosphate. 1D-myo-Inositol 1,3,4,5-tetrakisphosphate + H2O <=> D-myo-Inositol 1,4,5-trisphosphate + Orthophosphate (R03434, EC 3.1.3.62). Catalysed by multiple inositol-polyphosphate phosphatase / 2,3-bisphosphoglycerate 3-phosphatase: 109860814.
1D-myo-Inositol 1,3,4,5-tetrakisphosphate <=> 1D-myo-Inositol 1,3,4-trisphosphate. ATP + 1D-myo-Inositol 1,3,4-trisphosphate <=> ADP + 1D-myo-Inositol 1,3,4,5-tetrakisphosphate (R03428, EC 2.7.1.159). Catalysed by inositol-1,3,4-trisphosphate 5/6-kinase / inositol-tetrakisphosphate 1-kinase: 109863770.
D-myo-Inositol 1,4,5-trisphosphate <=> 1D-myo-Inositol 1,4,5,6-tetrakisphosphate. ATP + D-myo-Inositol 1,4,5-trisphosphate <=> ADP + 1D-myo-Inositol 1,4,5,6-tetrakisphosphate (R05800, EC 2.7.1.151). Catalysed by inositol-polyphosphate multikinase: Ipk2.
1D-myo-Inositol 1,4,5,6-tetrakisphosphate <=> 1D-myo-Inositol 1,3,4,5,6-pentakisphosphate. ATP + 1D-myo-Inositol 1,4,5,6-tetrakisphosphate <=> ADP + 1D-myo-Inositol 1,3,4,5,6-pentakisphosphate (R05801, EC 2.7.1.151). Catalysed by inositol-polyphosphate multikinase: Ipk2.
4-Aminobutyraldehyde <=> 4-Aminobutanoate. 4-Aminobutyraldehyde + NADP+ + H2O <=> 4-Aminobutanoate + NADPH + H+ (R01986, EC 1.2.1.3). Catalysed by aldehyde dehydrogenase (NAD+): 109852853, Aldh; aldehyde dehydrogenase family 7 member A1: Aldh7A1.
4-Aminobutyraldehyde <=> 4-Aminobutanoate. 4-Aminobutyraldehyde + NAD+ + H2O <=> 4-Aminobutanoate + NADH + H+ (R02549, EC 1.2.1.3). Catalysed by aldehyde dehydrogenase (NAD+): 109852853, Aldh; aldehyde dehydrogenase family 7 member A1: Aldh7A1.
Putrescine <=> N-Acetylputrescine. Acetyl-CoA + Putrescine <=> CoA + N-Acetylputrescine (R01154, EC 2.3.1.57). Catalysed by diamine N-acetyltransferase: 109854979.
Spermidine <=> Spermine. S-Adenosylmethioninamine + Spermidine <=> 5'-Methylthioadenosine + Spermine (R02869, EC 2.5.1.22). Catalysed by spermine synthase: Sms (109857572).
5-Hydroxy-N-formylkynurenine <=> 5-Hydroxykynurenine. 5-Hydroxy-N-formylkynurenine + H2O <=> 5-Hydroxykynurenine + Formate (R04911, EC 3.5.1.9). Catalysed by arylformamidase: KFase.
3,4-Dihydroxymandelaldehyde <=> 3,4-Dihydroxyphenylethyleneglycol. 3,4-Dihydroxyphenylethyleneglycol + NAD+ <=> 3,4-Dihydroxymandelaldehyde + NADH + H+ (R04880, EC 1.1.1.1). Catalysed by S-(hydroxymethyl)glutathione dehydrogenase / alcohol dehydrogenase: Fdh.
